Organism: Mus musculus
Category: Metabolite Pathway / Metabolic
Propagated by homology from PW020425

Reactions among these elements:
1. Dihydroxyacetone phosphate + NADH => Glycerol 3-phosphate + NAD; catalysed by Glycerol-3-phosphate dehydrogenase [NAD(+)], cytoplasmic (Gpd1)
2. Docosanoyl-CoA + Glycerol 3-phosphate => Coenzyme A + LysoPA(22:0/0:0); catalysed by Glycerol-3-phosphate acyltransferase (Gpam)
3. LysoPA(22:0/0:0) + Stearoyl-CoA => Coenzyme A + PA(22:0/18:0); catalysed by 1-Acyl-sn-glycerol-3-phosphate acyltransferase (Agpat2)
4. PA(22:0/18:0) + Water => DG(22:0/18:0/0:0) + Phosphate; catalysed by Phosphatidate phosphatase (Lpin1)
5. DG(22:0/18:0/0:0) + Gondoyl-CoA => TG(22:0/18:0/20:1(11Z)) + Coenzyme A; catalysed by Diacylglycerol O-acyltransferase

Proteins:
Glycerol-3-phosphate dehydrogenase [NAD(+)], cytoplasmic (Gpd1, P13707)

Metabolites:
Coenzyme A; DG(22:0/18:0/0:0); Dihydroxyacetone phosphate; Docosanoyl-CoA; Glycerol 3-phosphate; Gondoyl-CoA; Hydrogen Ion; LysoPA(22:0/0:0); NAD; NADH; PA(22:0/18:0); Phosphate; Stearoyl-CoA; TG(22:0/18:0/20:1(11Z)); Water

Description:
A triglyceride (TG, triacylglycerol, TAG, or triacylglyceride) is an ester derived from glycerol and three fatty acids. Triglycerides are the main constituents of body fat in humans and other animals, as well as vegetable fat. They are also present in the blood to enable the bidirectional transference of adipose fat and blood glucose from the liver, and are a major component of human skin oils. (Wikipedia) De novo biosynthesis of triglycerides is also known as the phosphatidic acid pathway, and it is mainly associated with the liver and adipose tissue. All membrane-localized enzymes are coloured dark green in the image. First, dihydroxyacetone phosphate (or glycerone phosphate) from glycolysis is used by the cytosolic enzyme glycerol-3-phosphate dehydrogenase [NAD(+)] to synthesize sn-glycerol 3-phosphate. Second, the mitochondrial outer membrane enzyme glycerol-3-phosphate acyltransferase esterifies an acyl-group to the sn-1 position of sn-glycerol 3-phosphate to form 1-acyl-sn-glycerol 3-phosphate (lysophosphatidic acid or LPA). The next three steps are localized to the endoplasmic reticulum membrane. The enzyme 1-acyl-sn-glycerol-3-phosphate acyltransferase converts LPA into phosphatidic acid (1,2-diacyl-sn-glycerol 3-phosphate) by esterifying an acyl-group to the sn-2 position of the glycerol backbone. Next, magnesium-dependent phosphatidate phosphatase catalyzes the conversion of phosphatidic acid into diacylglycerol. Last, the enzyme diacylglycerol O-acyltransferase synthesizes triacylglycerol from diacylglycerol and a fatty acyl-CoA.

References:
PMID 3027100, PMID 3755721, PMID 3015943, PMID 1721057, PMID 16682971, PMID 16141072, PMID 9299423, PMID 14656967, PMID 15367102, PMID 11792863, PMID 11138012, PMID 9789033

Pathway: De Novo Triacylglycerol Biosynthesis TG(22:0/18:0/20:1(11Z)) (SMP0133952, PW135620)